EMBL GEMs Thiobacimonas profunda JLT2016: Polyprenyl Metabolism
Organism: Thiobacimonas profunda JLT2016
3 reactions and 2 genes.
The model file names no subsystems; reactions are grouped by the subsystem or pathway that their identifiers have in BiGG, VMH, KEGG or MetaCyc, so a group may be only a fragment of its pathway.

- Farnesyl diphosphate + 7 Isopentenyl diphosphate → 7 Diphosphate + All trans Decaprenyl diphosphate in the cytosol. Decaprenyl synthase (EC 2.5.1.91), encoded by WP_076624702.1.
- Isopentenyl diphosphate + All trans Decaprenyl diphosphate → Diphosphate + Undecaprenyl diphosphate in the cytosol. Undecaprenyl-diphosphate synthase, encoded by WP_076624702.1.
- 2-C-methyl-D-erythritol 2,4-cyclodiphosphate + H+ → 1-hydroxy-2-methyl-2-(E)-butenyl 4-diphosphate + H2O in the cytosol. 2C-methyl-D-erythritol 2,4 cyclodiphosphate dehydratase, encoded by WP_076624132.1.